A KEGG organism pathway
Organism: Carettochelys insculpta (pitted-shelled turtle) (Eukaryotes > Animals > Reptiles > Testudines)
The steps and any description are KEGG's general ones. This genome's genes are matched to them by orthology.
Only part of this genome's gene assignments is listed here. (part 5 of 13)

## Reaction sequence 70
3) 1-Acylglycerol <=> Glycerol. 1-Acylglycerol + H2O <=> Glycerol + Fatty acid (R01351, EC 3.1.1.23). Catalysed by acylglycerol lipase: MGLL (142018980); abhydrolase domain-containing protein 16A: ABHD16A (142025120).

## Reaction sequence 71
1) Propanoyl-CoA <=> (S)-Methylmalonyl-CoA. ATP + Propanoyl-CoA + HCO3- <=> ADP + Orthophosphate + (S)-Methylmalonyl-CoA (R01859, EC 6.4.1.3). Catalysed by propionyl-CoA carboxylase alpha subunit: PCCA (142010954); propionyl-CoA carboxylase beta subunit: PCCB (142018252).
2) (S)-Methylmalonyl-CoA <=> (R)-Methylmalonyl-CoA. (R)-Methylmalonyl-CoA <=> (S)-Methylmalonyl-CoA (R02765, EC 5.1.99.1). Catalysed by methylmalonyl-CoA/ethylmalonyl-CoA epimerase: MCEE (142019816).
3) (R)-Methylmalonyl-CoA <=> Succinyl-CoA (R00833, EC 5.4.99.2). Catalysed by methylmalonyl-CoA mutase: MMUT (142011615).

## Reaction sequence 72
1) Choline <=> Betaine aldehyde. Choline + Acceptor <=> Betaine aldehyde + Reduced acceptor (R01025, EC 1.1.99.1). Catalysed by choline dehydrogenase: CHDH (142019342).
2) Betaine aldehyde <=> Betaine. Betaine aldehyde + NAD+ + H2O <=> Betaine + NADH + 2 H+ (R02565, EC 1.2.1.8). Catalysed by aldehyde dehydrogenase family 7 member A1: ALDH7A1. Alternatively: Betaine aldehyde + NADP+ + H2O <=> Betaine + NADPH + 2 H+ (R02566, EC 1.2.1.8). Catalysed by aldehyde dehydrogenase family 7 member A1: ALDH7A1.

## Reaction sequence 73
1) Lactosylceramide <=> GM3. CMP-N-acetylneuraminate + Lactosylceramide <=> CMP + GM3 (R05937, EC 2.4.3.9). Catalysed by lactosylceramide alpha-2,3-sialyltransferase (sialyltransferase 9): ST3GAL5 (142012336).
2) GM3 <=> GD3. CMP-N-acetylneuraminate + GM3 <=> CMP + GD3 (R05940, EC 2.4.3.8). Catalysed by alpha-N-acetylneuraminate alpha-2,8-sialyltransferase (sialyltransferase 8A): ST8SIA1 (142015309).
3) GD3 <=> GT3. CMP-N-acetylneuraminate + GD3 <=> CMP + GT3 (R05947, EC 2.4.3.8). Catalysed by alpha-N-acetyl-neuraminate alpha-2,8-sialyltransferase (sialyltransferase 8E): ST8SIA5 (142013251); alpha-N-acetylneuraminate alpha-2,8-sialyltransferase (sialyltransferase 8A): ST8SIA1.

## Reaction sequence 74
1) Choline <=> Choline phosphate. ATP + Choline <=> ADP + Choline phosphate (R01021, EC 2.7.1.32). Catalysed by choline/ethanolamine kinase: CHKB (142007567), CHKA (142014788).
2) Choline phosphate <=> CDP-choline. CTP + Choline phosphate <=> Diphosphate + CDP-choline (R01890, EC 2.7.7.15). Catalysed by choline-phosphate cytidylyltransferase: PCYT1B (142006868), PCYT1A (142018445).
3) CDP-choline <=> Phosphatidylcholine. CDP-choline + 1,2-Diacyl-sn-glycerol <=> CMP + Phosphatidylcholine (R01321, EC 2.7.8.2). Catalysed by diacylglycerol cholinephosphotransferase: CHPT1 (142020018); choline/ethanolamine phosphotransferase: CEPT1 (142002046).

## Reaction sequence 75
1) Phosphatidylethanolamine <=> Phosphatidyl-N-methylethanolamine. S-Adenosyl-L-methionine + Phosphatidylethanolamine <=> S-Adenosyl-L-homocysteine + Phosphatidyl-N-methylethanolamine (R02056, EC 2.1.1.17). Catalysed by phosphatidylethanolamine/phosphatidyl-N-methylethanolamine N-methyltransferase: PEMT (142021623).
2) Phosphatidyl-N-methylethanolamine <=> Phosphatidyl-N-dimethylethanolamine. S-Adenosyl-L-methionine + Phosphatidyl-N-methylethanolamine <=> S-Adenosyl-L-homocysteine + Phosphatidyl-N-dimethylethanolamine (R03424, EC 2.1.1.71). Catalysed by phosphatidylethanolamine/phosphatidyl-N-methylethanolamine N-methyltransferase: PEMT.
3) Phosphatidyl-N-dimethylethanolamine <=> Phosphatidylcholine. S-Adenosyl-L-methionine + Phosphatidyl-N-dimethylethanolamine <=> S-Adenosyl-L-homocysteine + Phosphatidylcholine (R01320, EC 2.1.1.71). Catalysed by phosphatidylethanolamine/phosphatidyl-N-methylethanolamine N-methyltransferase: PEMT.

## Reaction sequence 76
1) Ethanolamine <=> Ethanolamine phosphate. ATP + Ethanolamine <=> ADP + Ethanolamine phosphate (R01468, EC 2.7.1.82). Catalysed by ethanolamine kinase: ETNK2 (142001798), ETNK1 (142018733); choline/ethanolamine kinase: CHKB, CHKA.
2) Ethanolamine phosphate <=> CDP-ethanolamine. CTP + Ethanolamine phosphate <=> Diphosphate + CDP-ethanolamine (R02038, EC 2.7.7.14). Catalysed by ethanolamine-phosphate cytidylyltransferase: PCYT2 (142023394).
3) CDP-ethanolamine <=> Phosphatidylethanolamine. CDP-ethanolamine + 1,2-Diacyl-sn-glycerol <=> CMP + Phosphatidylethanolamine (R02057, EC 2.7.8.1). Catalysed by ethanolaminephosphotransferase: SELENOI (142011655); choline/ethanolamine phosphotransferase: CEPT1.

## Reaction sequence 77 (genes listed for only part of it)
1) D-Glucose 1-phosphate <=> UDP-glucose. Reaction R00289 (UGP2), as in step 1 of reaction sequence 23.
2) UDP-glucose <=> Amylose. UDP-glucose + Amylose <=> UDP + Amylose (R00292, EC 2.4.1.11). Catalysed by glycogen synthase: GYS2 (142007168), GYS1 (142024197); glycogenin: GYG2 (142012396), GYG1 (142018720).
3) From the substrate of step 1: D-Glucose 1-phosphate <=> ADP-glucose. Reaction R00948.
4) ADP-glucose <=> Amylose. Reaction R02421.
5) Amylose <=> Starch (R02110, EC 2.4.1.18). Catalysed by 1,4-alpha-glucan branching enzyme: GBE1 (142006965).

## Reaction sequence 78
1) Octanoyl-[acp] <=> [Glycine cleavage system H]-N6-octanoyl-L-lysine. Octanoyl-[acp] + Glycine cleavage system H <=> [Glycine cleavage system H]-N6-octanoyl-L-lysine + Acyl-carrier protein (R12428, EC 2.3.1.181). Catalysed by lipoyl(octanoyl) transferase 2: LIPT2 (142003746).
2) [Glycine cleavage system H]-N6-octanoyl-L-lysine <=> Dihydrolipoylprotein. [Glycine cleavage system H]-N6-octanoyl-L-lysine + [Fe-S] cluster scaffold protein carrying a [4Fe-4S]2+ cluster + 2 S-Adenosyl-L-methionine + 2 Reduced [2Fe-2S] ferredoxin + 8 H+ <=> Dihydrolipoylprotein + [Fe-S] cluster scaffold protein + 2 Hydrogen sulfide + 4 Fe2+ + 2 L-Methionine + 2 5'-Deoxyadenosine + 2 Oxidized [2Fe-2S] ferredoxin (R12424, EC 2.8.1.8). Catalysed by lipoyl synthase: LIAS (142012448).
3) Dihydrolipoylprotein <=> Enzyme N6-(dihydrolipoyl)lysine. Dihydrolipoylprotein + Lipoyl-carrier protein E2 <=> Glycine cleavage system H + Enzyme N6-(dihydrolipoyl)lysine (R12432, EC 2.3.1.204). Catalysed by lipoyltransferase 1: LIPT1 (142006804).

## Reaction sequence 79
1) Betaine <=> N,N-Dimethylglycine. Betaine + L-Homocysteine <=> N,N-Dimethylglycine + L-Methionine (R02821, EC 2.1.1.5). Catalysed by betaine-homocysteine S-methyltransferase: 142013717.
2) N,N-Dimethylglycine <=> Sarcosine. N,N-Dimethylglycine + Tetrahydrofolate + Electron-transferring flavoprotein <=> Sarcosine + 5,10-Methylenetetrahydrofolate + Reduced electron-transferring flavoprotein (R01565, EC 1.5.8.4). Catalysed by dimethylglycine dehydrogenase: DMGDH (142013716).
3) Sarcosine <=> Glycine. Sarcosine + Tetrahydrofolate + Electron-transferring flavoprotein <=> Glycine + 5,10-Methylenetetrahydrofolate + Reduced electron-transferring flavoprotein (R00611, EC 1.5.8.3). Catalysed by sarcosine dehydrogenase: SARDH (142023936).

## Reaction sequence 80
1) D-Mannose <=> D-Mannose 6-phosphate. ATP + D-Mannose <=> ADP + D-Mannose 6-phosphate (R01326, EC 2.7.1.1). Catalysed by hexokinase: HK2, HK1, 142016089, 142021236.
2) D-Mannose 6-phosphate <=> D-Mannose 1-phosphate (R01818, EC 5.4.2.8). Catalysed by phosphomannomutase: PMM1 (142021377), PMM2 (142021766).
3) D-Mannose 1-phosphate <=> GDP-mannose. GTP + D-Mannose 1-phosphate <=> Diphosphate + GDP-mannose (R00885, EC 2.7.7.13). Catalysed by mannose-1-phosphate guanylyltransferase: GMPPA (142017027), GMPPB (142018889).

## Reaction sequence 81 (genes listed for only part of it)
1) Putrescine <=> N-Acetylputrescine. Reaction R01156.
2) N-Acetylputrescine <=> N4-Acetylaminobutanal. N-Acetylputrescine + H2O + Oxygen <=> N4-Acetylaminobutanal + Ammonia + Hydrogen peroxide (R04025, EC 1.4.3.4). Catalysed by monoamine oxidase: 142006889, 142013576.
3) N4-Acetylaminobutanal <=> 4-Acetamidobutanoate. N4-Acetylaminobutanal + NAD+ + H2O <=> 4-Acetamidobutanoate + NADH + H+ (R05050, EC 1.2.1.3). Catalysed by aldehyde dehydrogenase (NAD+): ALDH2 (142022438), 142023023, ALDH16A1 (142025310); aldehyde dehydrogenase family 9 member A1: ALDH9A1 (142017851); aldehyde dehydrogenase family 7 member A1: ALDH7A1.
4) 4-Acetamidobutanoate <=> 4-Aminobutanoate. Reaction R01987.

## Reaction sequence 82
1) N-Acylsphingosine <=> Glucosylceramide. UDP-glucose + N-Acylsphingosine <=> UDP + Glucosylceramide (R01497, EC 2.4.1.80). Catalysed by ceramide glucosyltransferase: UGCG (142013378).
2) Glucosylceramide <=> Lactosylceramide. Glucosylceramide + UDP-alpha-D-galactose <=> Lactosylceramide + UDP (R03354, EC 2.4.1.274). Catalysed by beta-1,4-galactosyltransferase 6: B4GALT6 (142009348); beta-1,4-galactosyltransferase 5: B4GALT5 (142022245).

## Reaction sequence 83
1) L-Glutamate <=> gamma-L-Glutamyl-L-cysteine. ATP + L-Glutamate + L-Cysteine <=> ADP + Orthophosphate + gamma-L-Glutamyl-L-cysteine (R00894, EC 6.3.2.2). Catalysed by glutamate---cysteine ligase catalytic subunit: GCLC (142011520); glutamate---cysteine ligase regulatory subunit: GCLM (142017843).
2) gamma-L-Glutamyl-L-cysteine <=> Glutathione. ATP + gamma-L-Glutamyl-L-cysteine + Glycine <=> ADP + Orthophosphate + Glutathione (R00497, EC 6.3.2.3). Catalysed by glutathione synthase: GSS (142022334).

## Reaction sequence 84
1) 7-Dehydrocholesterol <=> Vitamin D3. 7-Dehydrocholesterol + hn <=> Vitamin D3 (R03311). Non-enzymatic.
2) Vitamin D3 <=> Calcidiol. Calcidiol + [Oxidized NADPH---hemoprotein reductase] + H2O <=> Vitamin D3 + [Reduced NADPH---hemoprotein reductase] + Oxygen (R03611, EC 1.14.14.24). Catalysed by vitamin D 25-hydroxylase: CYP2R1 (142015494).
3) Calcidiol <=> Calcitriol. Calcidiol + 2 Reduced adrenal ferredoxin + 2 H+ + Oxygen <=> Calcitriol + Oxidized adrenal ferredoxin + H2O (R03610, EC 1.14.15.18). Catalysed by calcidiol 1-monooxygenase (25-hydroxyvitamin D3 1alpha-hydroxylase): CYP27B1 (142003098).

## Reaction sequence 85
1) Sphingosine <=> Sphingosine 1-phosphate. Sphingosine + ATP <=> Sphingosine 1-phosphate + ADP (R01926, EC 2.7.1.91). Catalysed by sphingosine kinase: SPHK1 (142023655), SPHK2 (142024538).
2) Sphingosine 1-phosphate <=> Ethanolamine phosphate. Sphingosine 1-phosphate <=> Ethanolamine phosphate + Hexadecenal (R06516, EC 4.1.2.27). Catalysed by sphinganine-1-phosphate aldolase: SGPL1 (142016099).

## Reaction sequence 86
1) Lactosylceramide <=> Globotriaosylceramide. UDP-D-galactose + Lactosylceramide <=> UDP + Globotriaosylceramide (R05960, EC 2.4.1.228). Catalysed by lactosylceramide 4-alpha-galactosyltransferase: A4GALT (142018319).
2) Globotriaosylceramide <=> Globoside. UDP-N-acetyl-D-galactosamine + Globotriaosylceramide <=> UDP + Globoside (R05962, EC 2.4.1.79). Catalysed by galactosylgalactosylglucosylceramide beta-D-acetylgalactosaminyltransferase: B3GALNT1 (142018723).

## Reaction sequence 87
1) Lactosylceramide <=> Lc3Cer. UDP-N-acetyl-D-glucosamine + Lactosylceramide <=> UDP + Lc3Cer (R05971, EC 2.4.1.206). Catalysed by beta-1,3-N-acetylglucosaminyltransferase 5: B3GNT5 (142018573).
2) Lc3Cer <=> Lc4Cer. UDP-D-galactose + Lc3Cer <=> UDP + Lc4Cer (R06006, EC 2.4.1.86). Catalysed by beta-1,3-galactosyltransferase 5: B3GALT5 (142006914); beta-1,3-galactosyltransferase 1: B3GALT1 (142017136); beta-1,3-galactosyltransferase 2: 142003332, B3GALT2 (142017711), 142017800.

## Reaction sequence 88
1) Starch <=> D-Glucose 1-phosphate. Starch + Orthophosphate <=> Amylose + D-Glucose 1-phosphate (R02111, EC 2.4.1.1). Catalysed by glycogen phosphorylase: PYGL (142014133), PYGM (142019094); glycogen debranching enzyme: AGL (142018040).
2) D-Glucose 1-phosphate <=> D-Glucose 6-phosphate (R08639, EC 5.4.2.2). Catalysed by phosphoglucomutase: PGM1 (142017523).

## Reaction sequence 89
1) GDP-mannose <=> GDP-4-dehydro-6-deoxy-D-mannose. GDP-mannose <=> GDP-4-dehydro-6-deoxy-D-mannose + H2O (R00888, EC 4.2.1.47). Catalysed by GDPmannose 4,6-dehydratase: GMDS (142009542).
2) GDP-4-dehydro-6-deoxy-D-mannose <=> GDP-L-fucose. GDP-L-fucose + NADP+ <=> GDP-4-dehydro-6-deoxy-D-mannose + NADPH + H+ (R05692, EC 1.1.1.271). Catalysed by GDP-L-fucose synthase: GFUS (142009076).

## Reaction sequence 90
1) L-Fucose <=> L-Fucose 1-phosphate. ATP + L-Fucose <=> ADP + L-Fucose 1-phosphate (R03161, EC 2.7.1.52). Catalysed by fucokinase: FCSK (142020482).
2) L-Fucose 1-phosphate <=> GDP-L-fucose. GTP + L-Fucose 1-phosphate <=> Diphosphate + GDP-L-fucose (R01951, EC 2.7.7.30). Catalysed by fucose-1-phosphate guanylyltransferase: FPGT (142017564).

## Reaction sequence 91 (genes listed for only part of it)
1) Cholesterol <=> 7alpha-Hydroxycholesterol. Cholesterol + Oxygen + [Reduced NADPH---hemoprotein reductase] <=> 7alpha-Hydroxycholesterol + [Oxidized NADPH---hemoprotein reductase] + H2O (R01463, EC 1.14.14.23). Catalysed by cholesterol 7alpha-monooxygenase: CYP7A1 (142008551).
2) 7alpha-Hydroxycholesterol <=> 7alpha-Hydroxycholest-4-en-3-one. 7alpha-Hydroxycholesterol + NAD+ <=> 7alpha-Hydroxycholest-4-en-3-one + NADH + H+ (R04263, EC 1.1.1.181). Catalysed by cholest-5-ene-3beta,7alpha-diol 3beta-dehydrogenase: HSD3B7 (142014996), 142023280.
3) 7alpha-Hydroxycholest-4-en-3-one <=> 4-Cholesten-7alpha,12alpha-diol-3-one. 7alpha-Hydroxycholest-4-en-3-one + [Reduced NADPH---hemoprotein reductase] + Oxygen <=> 4-Cholesten-7alpha,12alpha-diol-3-one + [Oxidized NADPH---hemoprotein reductase] + H2O (R04826, EC 1.14.14.139). Catalysed by sterol 12-alpha-hydroxylase: CYP8B1 (142008166).
4) 4-Cholesten-7alpha,12alpha-diol-3-one <=> 7alpha,12alpha-Dihydroxy-5beta-cholestan-3-one. 7alpha,12alpha-Dihydroxy-5beta-cholestan-3-one + NADP+ <=> 4-Cholesten-7alpha,12alpha-diol-3-one + NADPH + H+ (R04823, EC 1.3.1.3). Catalysed by 3-oxo-5-beta-steroid 4-dehydrogenase: AKR1D1 (142007237).
5) 7alpha,12alpha-Dihydroxy-5beta-cholestan-3-one <=> 3alpha,7alpha,12alpha-Trihydroxy-5beta-cholestane. Reaction R04824 or R04825.
6) 3alpha,7alpha,12alpha-Trihydroxy-5beta-cholestane <=> 3alpha,7alpha,12alpha,26-Tetrahydroxy-5beta-cholestane. 3alpha,7alpha,12alpha-Trihydroxy-5beta-cholestane + Oxygen + 2 H+ + 2 Reduced adrenal ferredoxin <=> 3alpha,7alpha,12alpha,26-Tetrahydroxy-5beta-cholestane + H2O + 2 Oxidized adrenal ferredoxin (R04807, EC 1.14.15.15). Catalysed by cholestanetriol 26-monooxygenase: CYP27A1 (142016982).
7) 3alpha,7alpha,12alpha,26-Tetrahydroxy-5beta-cholestane <=> 3alpha,7alpha,12alpha-Trihydroxy-5beta-cholestan-26-al (R08759, EC 1.14.15.15). Catalysed by cholestanetriol 26-monooxygenase: CYP27A1.
8) 3alpha,7alpha,12alpha-Trihydroxy-5beta-cholestan-26-al <=> 3alpha,7alpha,12alpha-Trihydroxy-5beta-cholestanoate. 3alpha,7alpha,12alpha-Trihydroxy-5beta-cholestan-26-al + Oxygen + 2 H+ + 2 Reduced adrenal ferredoxin <=> 3alpha,7alpha,12alpha-Trihydroxy-5beta-cholestanoate + H2O + 2 Oxidized adrenal ferredoxin (R08761, EC 1.14.15.15). Catalysed by cholestanetriol 26-monooxygenase: CYP27A1.
9) 3alpha,7alpha,12alpha-Trihydroxy-5beta-cholestanoate <=> (25R)-3alpha,7alpha,12alpha-Trihydroxy-5beta-cholestan-26-oyl-CoA. Reaction R08733.
10) (25R)-3alpha,7alpha,12alpha-Trihydroxy-5beta-cholestan-26-oyl-CoA <=> (25S)-3alpha,7alpha,12alpha-Trihydroxy-5beta-cholestan-26-oyl-CoA (R08734, EC 5.1.99.4). Catalysed by alpha-methylacyl-CoA racemase: AMACR (142013229).
11) (25S)-3alpha,7alpha,12alpha-Trihydroxy-5beta-cholestan-26-oyl-CoA <=> (24E)-3alpha,7alpha,12alpha-Trihydroxy-5beta-cholest-24-enoyl-CoA. Reaction R08735 (ACOX2), as in step 1 of reaction sequence 19.
12) (24E)-3alpha,7alpha,12alpha-Trihydroxy-5beta-cholest-24-enoyl-CoA <=> (24R,25R)-3alpha,7alpha,12alpha,24-Tetrahydroxy-5beta-cholestanoyl-CoA. Reaction R04813 (HSD17B4), as in step 2 of reaction sequence 19.
13) (24R,25R)-3alpha,7alpha,12alpha,24-Tetrahydroxy-5beta-cholestanoyl-CoA <=> 3alpha,7alpha,12alpha-Trihydroxy-5beta-24-oxocholestanoyl-CoA. Reaction R04812 (HSD17B4), as in step 3 of reaction sequence 19.
14) 3alpha,7alpha,12alpha-Trihydroxy-5beta-24-oxocholestanoyl-CoA <=> Choloyl-CoA. Reaction R03719 (SCP2), as in step 4 of reaction sequence 19.
15) Choloyl-CoA <=> Cholic acid. Choloyl-CoA + H2O <=> Cholic acid + CoA (R07296, EC 3.1.2.27). Catalysed by bile acid-CoA:amino acid N-acyltransferase: BAAT (142013366), 142014020; acyl-CoA thioesterase 8: ACOT8 (142022022).
16) From the product of step 2: 7alpha-Hydroxycholest-4-en-3-one <=> 7alpha-Hydroxy-5beta-cholestan-3-one. 7alpha-Hydroxy-5beta-cholestan-3-one + NADP+ <=> 7alpha-Hydroxycholest-4-en-3-one + NADPH + H+ (R04817, EC 1.3.1.3). Catalysed by 3-oxo-5-beta-steroid 4-dehydrogenase: AKR1D1.
17) 7alpha-Hydroxy-5beta-cholestan-3-one <=> 3alpha,7alpha-Dihydroxy-5beta-cholestane. Reaction R04818 or R04819.
18) 3alpha,7alpha-Dihydroxy-5beta-cholestane <=> 3alpha,7alpha,26-Trihydroxy-5beta-cholestane. 3alpha,7alpha-Dihydroxy-5beta-cholestane + Oxygen + 2 H+ + 2 Reduced adrenal ferredoxin <=> 3alpha,7alpha,26-Trihydroxy-5beta-cholestane + H2O + 2 Oxidized adrenal ferredoxin (R04806, EC 1.14.15.15). Catalysed by cholestanetriol 26-monooxygenase: CYP27A1.
19) 3alpha,7alpha,26-Trihydroxy-5beta-cholestane <=> 3alpha,7alpha-Dihydroxy-5beta-cholestan-26-al (R08758, EC 1.14.15.15). Catalysed by cholestanetriol 26-monooxygenase: CYP27A1.
20) 3alpha,7alpha-Dihydroxy-5beta-cholestan-26-al <=> 3alpha,7alpha-Dihydroxy-5beta-cholestanate. 3alpha,7alpha-Dihydroxy-5beta-cholestan-26-al + Oxygen + 2 H+ + 2 Reduced adrenal ferredoxin <=> 3alpha,7alpha-Dihydroxy-5beta-cholestanate + H2O + 2 Oxidized adrenal ferredoxin (R08760, EC 1.14.15.15). Catalysed by cholestanetriol 26-monooxygenase: CYP27A1.
21) 3alpha,7alpha-Dihydroxy-5beta-cholestanate <=> (25R)-3alpha,7alpha-Dihydroxy-5beta-cholestanoyl-CoA. Reaction R08738.
22) (25R)-3alpha,7alpha-Dihydroxy-5beta-cholestanoyl-CoA <=> (25S)-3alpha,7alpha-Dihydroxy-5beta-cholestanoyl-CoA (R08739, EC 5.1.99.4). Catalysed by alpha-methylacyl-CoA racemase: AMACR.
23) (25S)-3alpha,7alpha-Dihydroxy-5beta-cholestanoyl-CoA <=> (24E)-3alpha,7alpha-Dihydroxy-5beta-cholest-24-enoyl-CoA. Reaction R08740 (ACOX2), as in step 5 of reaction sequence 19.
24) (24E)-3alpha,7alpha-Dihydroxy-5beta-cholest-24-enoyl-CoA <=> (24R,25R)-3alpha,7alpha,24-Trihydroxy-5beta-cholestanoyl-CoA. Reaction R04809 (HSD17B4), as in step 6 of reaction sequence 19.
25) (24R,25R)-3alpha,7alpha,24-Trihydroxy-5beta-cholestanoyl-CoA <=> 3alpha,7alpha-Dihydroxy-5beta-24-oxocholestanoyl-CoA. Reaction R04810 (HSD17B4), as in step 7 of reaction sequence 19.
26) 3alpha,7alpha-Dihydroxy-5beta-24-oxocholestanoyl-CoA <=> Chenodeoxycholoyl-CoA. Reaction R04811 (SCP2), as in step 8 of reaction sequence 19.
27) Chenodeoxycholoyl-CoA <=> Chenodeoxycholate. Chenodeoxycholate + CoA <=> Chenodeoxycholoyl-CoA + H2O (R03974, EC 3.1.2.27). Catalysed by bile acid-CoA:amino acid N-acyltransferase: BAAT, 142014020; acyl-CoA thioesterase 8: ACOT8.

## Reaction sequence 92 (genes listed for only part of it)
1) trans,trans-Farnesyl diphosphate <=> Presqualene diphosphate. 2 trans,trans-Farnesyl diphosphate <=> Diphosphate + Presqualene diphosphate (R00702, EC 2.5.1.21). Catalysed by farnesyl-diphosphate farnesyltransferase: 142010650, 142011652.
2) Presqualene diphosphate <=> Squalene. Presqualene diphosphate + NADPH + H+ <=> Diphosphate + Squalene + NADP+ (R02872, EC 2.5.1.21). Catalysed by farnesyl-diphosphate farnesyltransferase: 142010650, 142011652.
3) Squalene <=> (S)-2,3-Epoxysqualene. Squalene + Oxygen + [Reduced NADPH---hemoprotein reductase] <=> (S)-2,3-Epoxysqualene + [Oxidized NADPH---hemoprotein reductase] + H2O (R02874, EC 1.14.14.17). Catalysed by squalene monooxygenase: SQLE (142009125).
4) (S)-2,3-Epoxysqualene <=> Lanosterol (R03199, EC 5.4.99.7). Catalysed by lanosterol synthase: LSS (142016923).
5) Lanosterol <=> 4,4-Dimethyl-5alpha-cholesta-8,14,24-trien-3beta-ol. Lanosterol + 3 [Reduced NADPH---hemoprotein reductase] + 3 Oxygen <=> 4,4-Dimethyl-5alpha-cholesta-8,14,24-trien-3beta-ol + Formate + 3 [Oxidized NADPH---hemoprotein reductase] + 4 H2O (R05640, EC 1.14.14.154). Catalysed by sterol 14alpha-demethylase: CYP51A1 (142008891).
6) 4,4-Dimethyl-5alpha-cholesta-8,14,24-trien-3beta-ol <=> 14-Demethyllanosterol. 14-Demethyllanosterol + NADP+ <=> 4,4-Dimethyl-5alpha-cholesta-8,14,24-trien-3beta-ol + NADPH + H+ (R05639, EC 1.3.1.70). Catalysed by Delta14-sterol reductase: TM7SF2 (142018882); Delta14-sterol reductase (lamin-B receptor): LBR (142011060).
7) 14-Demethyllanosterol <=> 4alpha-Methylzymosterol-4-carboxylate. 14-Demethyllanosterol + 6 Ferrocytochrome b5 + 3 Oxygen + 6 H+ <=> 4alpha-Methylzymosterol-4-carboxylate + 6 Ferricytochrome b5 + 4 H2O (R07509, EC 1.14.18.9). Catalysed by methylsterol monooxygenase: MSMO1 (142012072).
8) 4alpha-Methylzymosterol-4-carboxylate <=> 3-Keto-4-methylzymosterol. 4alpha-Methylzymosterol-4-carboxylate + NADP+ <=> 3-Keto-4-methylzymosterol + NADPH + H+ + CO2 (R07494, EC 1.1.1.170). Catalysed by sterol-4alpha-carboxylate 3-dehydrogenase (decarboxylating): NSDHL (142020413).
9) 3-Keto-4-methylzymosterol <=> 4alpha-Methylzymosterol. 3-Keto-4-methylzymosterol + NADPH + H+ <=> 4alpha-Methylzymosterol + NADP+ (R07495, EC 1.1.1.270). Catalysed by 17beta-estradiol 17-dehydrogenase / 3beta-hydroxysteroid 3-dehydrogenase: HSD17B7 (142017803).
10) 4alpha-Methylzymosterol <=> 4alpha-Carboxy-5alpha-cholesta-8,24-dien-3beta-ol. 4alpha-Methylzymosterol + 6 Ferrocytochrome b5 + 3 Oxygen + 6 H+ <=> 4alpha-Carboxy-5alpha-cholesta-8,24-dien-3beta-ol + 6 Ferricytochrome b5 + 4 H2O (R12403, EC 1.14.18.9). Catalysed by methylsterol monooxygenase: MSMO1.
11) 4alpha-Carboxy-5alpha-cholesta-8,24-dien-3beta-ol <=> Zymosterone. 4alpha-Carboxy-5alpha-cholesta-8,24-dien-3beta-ol + NADP+ <=> Zymosterone + NADPH + H+ + CO2 (R12404, EC 1.1.1.170). Catalysed by sterol-4alpha-carboxylate 3-dehydrogenase (decarboxylating): NSDHL.
12) Zymosterone <=> Zymosterol. Zymosterone + NADPH + H+ <=> Zymosterol + NADP+ (R12405, EC 1.1.1.270). Catalysed by 17beta-estradiol 17-dehydrogenase / 3beta-hydroxysteroid 3-dehydrogenase: HSD17B7.
13) Zymosterol <=> 5alpha-Cholest-8-en-3beta-ol. Zymosterol + NADPH + H+ <=> 5alpha-Cholest-8-en-3beta-ol + NADP+ (R07498, EC 1.3.1.72). Catalysed by Delta24-sterol reductase: DHCR24 (142017683).
14) 5alpha-Cholest-8-en-3beta-ol <=> Lathosterol. Lathosterol <=> 5alpha-Cholest-8-en-3beta-ol (R03353, EC 5.3.3.5). Catalysed by cholestenol Delta-isomerase: EBP (142025086).
15) Lathosterol <=> 7-Dehydrocholesterol. Reaction R07215.
16) 7-Dehydrocholesterol <=> Cholesterol. Cholesterol + NAD+ <=> 7-Dehydrocholesterol + NADH + H+ (R01451, EC 1.3.1.21). Catalysed by 7-dehydrocholesterol reductase: DHCR7 (142015423). Alternatively: Cholesterol + NADP+ <=> 7-Dehydrocholesterol + NADPH + H+ (R01456, EC 1.3.1.21). Catalysed by 7-dehydrocholesterol reductase: DHCR7.

## Reaction sequence 93 (genes listed for only part of it)
1) Dolichyl phosphate <=> N-Acetyl-D-glucosaminyldiphosphodolichol. UDP-N-acetyl-alpha-D-glucosamine + Dolichyl phosphate <=> UMP + N-Acetyl-D-glucosaminyldiphosphodolichol (R05969, EC 2.7.8.15). Catalysed by UDP-N-acetylglucosamine--dolichyl-phosphate N-acetylglucosaminephosphotransferase: DPAGT1 (142001630).
2) N-Acetyl-D-glucosaminyldiphosphodolichol <=> N,N'-Chitobiosyldiphosphodolichol. UDP-N-acetyl-D-glucosamine + N-Acetyl-D-glucosaminyldiphosphodolichol <=> UDP + N,N'-Chitobiosyldiphosphodolichol (R05970, EC 2.4.1.141). Catalysed by beta-1,4-N-acetylglucosaminyltransferase: ALG13 (142020373); beta-1,4-N-acetylglucosaminyltransferase: ALG14 (142017744).
3) N,N'-Chitobiosyldiphosphodolichol <=> (GlcNAc)2 (Man)1 (PP-Dol)1. GDP-D-mannose + N,N'-Chitobiosyldiphosphodolichol <=> GDP + G00003 (R05972, EC 2.4.1.142). Catalysed by beta-1,4-mannosyltransferase: ALG1 (142021803).
4) (GlcNAc)2 (Man)1 (PP-Dol)1 <=> (GlcNAc)2 (Man)2 (PP-Dol)1. GDP-D-mannose + G00003 <=> GDP + G00004 (R05973, EC 2.4.1.132). Catalysed by alpha-1,3/alpha-1,6-mannosyltransferase: ALG2 (142009634).
5) (GlcNAc)2 (Man)2 (PP-Dol)1 <=> (GlcNAc)2 (Man)3 (PP-Dol)1. GDP-D-mannose + G00004 <=> GDP + G00005 (R06238, EC 2.4.1.257). Catalysed by alpha-1,3/alpha-1,6-mannosyltransferase: ALG2.
6) (GlcNAc)2 (Man)3 (PP-Dol)1 <=> (GlcNAc)2 (Man)4 (PP-Dol)1. G00005 + GDP-D-mannose <=> G10526 + GDP (R06127, EC 2.4.1.131). Catalysed by alpha-1,2-mannosyltransferase: ALG11 (142004917).
7) (GlcNAc)2 (Man)4 (PP-Dol)1 <=> (GlcNAc)2 (Man)5 (PP-Dol)1. G10526 + GDP-D-mannose <=> G00006 + GDP (R06128, EC 2.4.1.131). Catalysed by alpha-1,2-mannosyltransferase: ALG11.
8) (GlcNAc)2 (Man)5 (PP-Dol)1 <=> (GlcNAc)2 (Man)6 (PP-Dol)1. Dolichyl phosphate D-mannose + G00006 <=> Dolichyl phosphate + G10595 (R06258, EC 2.4.1.258). Catalysed by alpha-1,3-mannosyltransferase: ALG3 (142018249).
9) (GlcNAc)2 (Man)6 (PP-Dol)1 <=> (GlcNAc)2 (Man)7 (PP-Dol)1. Reaction R06259.
10) (GlcNAc)2 (Man)7 (PP-Dol)1 <=> (GlcNAc)2 (Man)8 (PP-Dol)1. Dolichyl phosphate D-mannose + G10596 <=> Dolichyl phosphate + G10597 (R06260, EC 2.4.1.260). Catalysed by alpha-1,6-mannosyltransferase: ALG12 (142024052).
11) (GlcNAc)2 (Man)8 (PP-Dol)1 <=> (GlcNAc)2 (Man)9 (PP-Dol)1. Reaction R06261.
12) From the substrate of step 1: Dolichyl phosphate <=> Dolichyl beta-D-glucosyl phosphate. UDP-glucose + Dolichyl phosphate <=> UDP + Dolichyl beta-D-glucosyl phosphate (R01005, EC 2.4.1.117). Catalysed by dolichyl-phosphate beta-glucosyltransferase: ALG5 (142004793).
13) Dolichyl beta-D-glucosyl phosphate + (GlcNAc)2 (Man)9 (PP-Dol)1 <=> (Glc)1 (GlcNAc)2 (Man)9 (PP-Dol)1. Dolichyl D-glucosyl phosphate + G00007 <=> Dolichyl phosphate + G10598 (R06262, EC 2.4.1.267). Catalysed by alpha-1,3-glucosyltransferase: ALG6 (142017525).
14) (Glc)1 (GlcNAc)2 (Man)9 (PP-Dol)1 <=> (Glc)2 (GlcNAc)2 (Man)9 (PP-Dol)1. Dolichyl D-glucosyl phosphate + G10598 <=> Dolichyl phosphate + G10599 (R06263, EC 2.4.1.265). Catalysed by alpha-1,3-glucosyltransferase: ALG8 (142006668).
15) (Glc)2 (GlcNAc)2 (Man)9 (PP-Dol)1 <=> (Glc)3 (GlcNAc)2 (Man)9 (PP-Dol)1. Dolichyl D-glucosyl phosphate + G10599 <=> Dolichyl phosphate + G00008 (R06264, EC 2.4.1.256). Catalysed by alpha-1,2-glucosyltransferase: 142024253.

## Reaction sequence 94 (genes listed for only part of it)
1) D-Ribulose 1,5-bisphosphate <=> 2-Phosphoglycolate + 3-Phospho-D-glycerate. Reaction R03140.
2) 2-Phosphoglycolate <=> Glycolate. 2-Phosphoglycolate + H2O <=> Glycolate + Orthophosphate (R01334, EC 3.1.3.18). Catalysed by phosphoglycolate phosphatase: PGP (142021923).
3) Glycolate + Oxygen <=> Glyoxylate + Hydrogen peroxide (R00475, EC 1.1.3.15). Catalysed by (S)-2-hydroxy-acid oxidase: HAO1 (142010187), HAO2 (142016758).
4) Hydrogen peroxide => Oxygen. 2 Hydrogen peroxide <=> Oxygen + 2 H2O (R00009, EC 1.11.1.6). Catalysed by catalase: CAT (142014619).
5) From the product of step 3: Glyoxylate + L-Glutamate <=> 2-Oxoglutarate + Glycine. Glycine + 2-Oxoglutarate <=> Glyoxylate + L-Glutamate (R00372, EC 2.6.1.44). Catalysed by alanine-glyoxylate transaminase / (R)-3-amino-2-methylpropionate-pyruvate transaminase: AGXT2 (142013818); alanine-glyoxylate transaminase / serine-glyoxylate transaminase / serine-pyruvate transaminase: AGXT (142018360).
* Alternative to step 5: Glyoxylate <=> Glycine. L-Alanine + Glyoxylate <=> Pyruvate + Glycine (R00369, EC 2.6.1.44). Catalysed by alanine-glyoxylate transaminase / (R)-3-amino-2-methylpropionate-pyruvate transaminase: AGXT2; alanine-glyoxylate transaminase / serine-glyoxylate transaminase / serine-pyruvate transaminase: AGXT.
6) Glycine <=> L-Serine. Reaction R00945 (SHMT2, SHMT1), as in step 1 of reaction sequence 36.
7) L-Serine + Glyoxylate <=> Hydroxypyruvate + Glycine (R00588, EC 2.6.1.45). Catalysed by alanine-glyoxylate transaminase / serine-glyoxylate transaminase / serine-pyruvate transaminase: AGXT.
8) Hydroxypyruvate <=> D-Glycerate. D-Glycerate + NAD+ <=> Hydroxypyruvate + NADH + H+ (R01388, EC 1.1.1.81). Catalysed by glyoxylate/hydroxypyruvate reductase: 142012977, GRHPR (142013316). Alternatively: D-Glycerate + NADP+ <=> Hydroxypyruvate + NADPH + H+ (R01392, EC 1.1.1.79, 1.1.1.81). Catalysed by glyoxylate/hydroxypyruvate reductase: 142012977, GRHPR.
9) D-Glycerate <=> 3-Phospho-D-glycerate. Reaction R01514.
10) From the product of step 7: Glycine <=> Ammonia. Reaction R01221 (GLDC, DLD, AMT, GCSH), as in step 4 of reaction sequence 53.

## Reaction sequence 95 (genes listed for only part of it)
1) GTP <=> Formamidopyrimidine nucleoside triphosphate. Reaction R00428 (142010963, GCH1), as in step 1 of reaction sequence 30.
2) Formamidopyrimidine nucleoside triphosphate <=> 2,5-Diaminopyrimidine nucleoside triphosphate. Reaction R05046 (142010963, GCH1), as in step 2 of reaction sequence 30.
3) 2,5-Diaminopyrimidine nucleoside triphosphate <=> 2,5-Diamino-6-(5'-triphosphoryl-3',4'-trihydroxy-2'-oxopentyl)-amino-4-oxopyrimidine. Reaction R05048 (142010963, GCH1), as in step 3 of reaction sequence 30.
4) 2,5-Diamino-6-(5'-triphosphoryl-3',4'-trihydroxy-2'-oxopentyl)-amino-4-oxopyrimidine <=> 7,8-Dihydroneopterin 3'-triphosphate. Reaction R04639 (142010963, GCH1), as in step 4 of reaction sequence 30.
5) 7,8-Dihydroneopterin 3'-triphosphate <=> Dihydroneopterin phosphate. Reaction R04638.
6) Dihydroneopterin phosphate <=> 7,8-Dihydroneopterin. Reaction R04621.
* Alternative to steps 5-6: 7,8-Dihydroneopterin 3'-triphosphate <=> 7,8-Dihydroneopterin. 7,8-Dihydroneopterin 3'-triphosphate + 3 H2O <=> 7,8-Dihydroneopterin + 3 Orthophosphate (R04620, EC 3.1.3.1). Catalysed by alkaline phosphatase: ALPL (142000981), 142018225, 142018663.
7) 7,8-Dihydroneopterin <=> 6-(Hydroxymethyl)-7,8-dihydropterin. Reaction R03504.
8) 6-(Hydroxymethyl)-7,8-dihydropterin <=> 6-Hydroxymethyl-7,8-dihydropterin diphosphate. Reaction R03503.
9) From the product of step 7: 6-(Hydroxymethyl)-7,8-dihydropterin <=> Dihydropteroate. Reaction R03066.
10) From the product of step 8: 6-Hydroxymethyl-7,8-dihydropterin diphosphate <=> Dihydropteroate. Reaction R03067.
11) Dihydropteroate <=> Dihydrofolate. ATP + Dihydropteroate + L-Glutamate <=> ADP + Orthophosphate + Dihydrofolate (R02237, EC 6.3.2.17). Catalysed by folylpolyglutamate synthase: FPGS (142024101).
12) Dihydrofolate <=> Tetrahydrofolate. Tetrahydrofolate + NAD+ <=> Dihydrofolate + NADH + H+ (R00936, EC 1.5.1.3). Catalysed by dihydrofolate reductase: DHFR (142013142). Alternatively: Tetrahydrofolate + NADP+ <=> Dihydrofolate + NADPH + H+ (R00939, EC 1.5.1.3). Catalysed by dihydrofolate reductase: DHFR.

The pathway described above: Metabolic pathways - Carettochelys insculpta (pitted-shelled turtle)
KEGG pathway ciz01100
